Glycerophospholipid metabolism in Listeria monocytogenes (part 1 of 2)
Subsystem of Listeria_monocytogenes_4a_L99 (opencobra/cobratoolbox), a genome-scale metabolic model of Listeria monocytogenes. It holds 164 reactions and 19 genes.

- CoA + 14-methyl-hexa-decanoyl-ACP <-> acyl carrier protein + fa12coa,Anteiso-C17:0 CoA Anteisoheptadecanoyl-CoA in the cytosol. 14-methyl-hexa-decanoyl-ACP[acyl-carrier-protein] transferase, encoded by 565047.3.peg.1890.
- 2-methylbutanoyl-CoA(4-) + acyl carrier protein <-> CoA + 2-methylbutanoyl-ACP,2-methylbutyryl-ACP in the cytosol. 2-methylbutanoyl-CoA[acyl-carrier-protein] transferase, encoded by 565047.3.peg.1890.
- CoA + 12-methyl-tetra-decanoyl-ACP <-> acyl carrier protein + fa4coa,Anteiso-C15:0 CoA Anteisopentadecanoyl-CoA in the cytosol. 12-methyl-tetra-decanoyl-ACP[acyl-carrier-protein] transferase, encoded by 565047.3.peg.1890.
- acyl carrier protein + isobutyryl-CoA(4-) <-> CoA + 2-methylpropionyl-ACP,isobutyryl-ACP in the cytosol. 2-methylpropionyl-CoA[acyl-carrier-protein] transferase, encoded by 565047.3.peg.1890.
- CoA + 14-methyl-pentadecanoyl-ACP <-> acyl carrier protein + fa6coa,Iso-C16:0 CoA Isohexadecanoyl-CoA in the cytosol. 14-methyl-pentadecanoyl-ACP[acyl-carrier-protein] transferase, encoded by 565047.3.peg.1890.
- CoA + 15-methyl-hexa-decanoyl-ACP <-> acyl carrier protein + fa11coa, Iso-C17:0 CoA Isoheptadecanoyl-CoA in the cytosol. 15-methyl-hexa-decanoyl-ACP[acyl-carrier-protein] transferase, encoded by 565047.3.peg.1890.
- CoA + 13-methyl-tetra-decanoyl-ACP <-> acyl carrier protein + fa3coa,Iso-C15:0 CoA Isopentadecanoyl-CoA in the cytosol. 13-methyl-tetra-decanoyl-ACP[acyl-carrier-protein] transferase, encoded by 565047.3.peg.1890.
- CoA + 12-methyl-tridecanoyl-ACP <-> acyl carrier protein + fa1coa,Iso-C14:0 CoA Isotetradecanoyl-CoA in the cytosol. 12-methyl-tridecanoyl-ACP[acyl-carrier-protein] transferase, encoded by 565047.3.peg.1890.
- acyl carrier protein + Isovaleryl-CoA <-> CoA + 3-methylbutanoyl-ACP,isovaleryl-ACP in the cytosol. 3-methylbutanoyl-CoA[acyl-carrier-protein] transferase, encoded by 565047.3.peg.1890.
- CoA + Palmitoyl-ACP (n-C16:0ACP) <-> acyl carrier protein + Palmitoyl-CoA (n-C16:0CoA) in the cytosol. hexadecanoyl-ACP[acyl-carrier-protein] transferase, encoded by 565047.3.peg.1890.
- CoA + Octadecanoyl-ACP (n-C18:0ACP) <-> acyl carrier protein + Stearoyl-CoA (n-C18:0CoA) in the cytosol. stearyl-ACP[acyl-carrier-protein] transferase, encoded by 565047.3.peg.1890.
- CoA + Myristoyl-ACP (n-C14:0ACP) <-> acyl carrier protein + Tetradecanoyl-CoA (n-C14:0CoA) in the cytosol. tetradecanoyl-ACP[acyl-carrier-protein] transferase, encoded by 565047.3.peg.1890.
- Tetradecanoyl-CoA (n-C14:0CoA) + 1-tetradecanoyl-sn-glycerol 3-phosphate -> CoA + 1,2-ditetradecanoyl-sn-glycerol 3-phosphate in the cytosol. myristoyl-1-acylglycerol-3-phosphate O-acyltransferase, encoded by 565047.3.peg.1729.
- H+ + 1,2-ditetradecanoyl-sn-glycerol 3-phosphate + CTP -> Diphosphate + CDP-1,2-ditetradecanoylglycerol in the cytosol. CDP-diacylglycerol synthetase (n-C14:0) (EC 2.7.7.41), encoded by 565047.3.peg.1393.
- CDP-1,2-ditetradecanoylglycerol + Glycerol 3-phosphate -> H+ + CMP + Phosphatidylglycerophosphate (ditetradecanoyl, n-C14:0) in the cytosol. Phosphatidylglycerol synthase (n-C14:0), encoded by 565047.3.peg.1473.
- CDP-1,2-ditetradecanoylglycerol + L-serine -> H+ + CMP + phosphatidylserine (ditetradecanoyl, n-C14:0) in the cytosol. Phosphatidylserine syntase (n-C14:0), no gene assigned.
- H+ + phosphatidylserine (ditetradecanoyl, n-C14:0) -> CO2 + phosphatidylethanolamine (ditetradecanoyl, n-C14:0) in the cytosol. Phosphatidylserine decarboxylase (n-C14:0), no gene assigned.
- Stearoyl-CoA (n-C18:0CoA) + 1-octadecanoyl-sn-glycerol 3-phosphate -> CoA + 1,2-dioctadecanoyl-sn-glycerol 3-phosphate in the cytosol. stearoyl-1-acylglycerol-3-phosphate O-acyltransferase, encoded by 565047.3.peg.1729.
- H+ + 1,2-dioctadecanoyl-sn-glycerol 3-phosphate + CTP -> Diphosphate + CDP-1,2-dioctadecanoylglycerol in the cytosol. CDP-diacylglycerol synthetase (n-C18:0) (EC 2.7.7.41), encoded by 565047.3.peg.1393.
- CDP-1,2-dioctadecanoylglycerol + Glycerol 3-phosphate -> H+ + CMP + Phosphatidylglycerophosphate (dioctadecanoyl, n-C18:0) in the cytosol. Phosphatidylglycerol synthase (n-C18:0) (EC 2.7.8.5), encoded by 565047.3.peg.1473.
- H2O + Phosphatidylglycerophosphate (dioctadecanoyl, n-C18:0) -> phosphate + Phosphatidylglycerol (dioctadecanoyl, n-C18:0) in the cytosol. phosphatidylglycerol phosphate phosphatase (n-C18:0) (EC 3.1.3.27), no gene assigned.
- 2 Phosphatidylglycerol (dioctadecanoyl, n-C18:0) <-> Glycerol + cardiolipin (tetraoctadecanoyl, n-C18:0) in the cytosol. stearoyl-cardiolipin synthase, encoded by 565047.3.peg.2536 or 565047.3.peg.8.
- 2 Phosphatidylglycerol (ditetradecanoyl, n-C14:0) <-> Glycerol + cardiolipin (tetratetradecanoyl, n-C14:0) in the cytosol. myristoyl-cardiolipin synthase, encoded by 565047.3.peg.2536 or 565047.3.peg.8.
- 2 Phosphatidylglycerol (dihexadecanoyl, n-C16:0) <-> Glycerol + cardiolipin (tetrahexadecanoyl, n-C16:0) in the cytosol. palmitoyl-cardiolipin synthase, encoded by 565047.3.peg.2536 or 565047.3.peg.8.
- 2 Phosphatidylglycerol (12-methyl-tetradecanoyl, anteiso-C15) <-> Glycerol + cardiolipin (12-methyl-tetradecanoyl, anteiso-C15) in the cytosol. anteisopentadecanoyl-cardiolipin synthase, encoded by 565047.3.peg.2536 or 565047.3.peg.8.
- 2 Phosphatidylglycerol (14-methyl-hexadecanoyl, anteiso-C17) <-> Glycerol + cardiolipin (14-methyl-hexadecanoyl, anteiso-C17) in the cytosol. anteisoheptadecanoyl-cardiolipin synthase, encoded by 565047.3.peg.2536 or 565047.3.peg.8.
- 2 Phosphatidylglycerol (12-methyltridecanoyl, iso-C14) <-> Glycerol + cardiolipin (12-methyl-tridecanoyl, iso-C14) in the cytosol. isotetradecanoyl-cardiolipin synthase, encoded by 565047.3.peg.2536 or 565047.3.peg.8.
- 2 Phosphatidylglycerol (13-methyltetradecanoyl, iso-C15) <-> Glycerol + cardiolipin (13-methyl-tetradecanoyl, iso-C15) in the cytosol. isopentadecanoyl-cardiolipin synthase, encoded by 565047.3.peg.2536 or 565047.3.peg.8.
- 2 Phosphatidylglycerol (14-methylpentadecanoyl, iso-C16) <-> Glycerol + cardiolipin (14-methyl-pentadecanoyl, iso-C16) in the cytosol. isohexadecanoyl-cardiolipin synthase, encoded by 565047.3.peg.2536 or 565047.3.peg.8.
- 2 Phosphatidylglycerol (15-methyl-hexadecanoyl, iso-C17) <-> Glycerol + cardiolipin (15-methyl-hexadecanoyl, iso-C17) in the cytosol. isoheptadecanoyl-cardiolipin synthase, encoded by 565047.3.peg.2536 or 565047.3.peg.8.
- NAD+ + Glycerol -> H+ + NADH + glycerone in the cytosol. Glycerol dehydrogenase (EC 1.1.1.6), encoded by 565047.3.peg.1814.
- ATP + Glycerol -> H+ + ADP + Glycerol 3-phosphate in the cytosol. glycerol kinase (EC 2.7.1.30), encoded by 565047.3.peg.1616.
- Dodecanoyl-ACP (n-C12:0ACP) + Glycerol 3-phosphate -> acyl carrier protein + 1-acyl-sn-glycerol 3-phosphate(2-) in the cytosol. glycerol-3-phosphate acyltransferase (C12:0) (EC 2.3.1.15), encoded by 565047.3.peg.1356 and (565047.3.peg.1891 or 565047.3.peg.1892).
- Dodecanoyl-ACP (n-C12:0ACP) + 1-acyl-sn-glycerol 3-phosphate(2-) -> acyl carrier protein + 1,2-didodecanoyl-sn-glycerol 3-phosphate in the cytosol. 1-tetradecanoyl-sn-glycerol 3-phosphate O-acyltransferase (n-C12:0) (EC 2.3.1.51), encoded by 565047.3.peg.1729.
- H+ + 1,2-didodecanoyl-sn-glycerol 3-phosphate + CTP -> Diphosphate + CDP-1,2-didodecanoylglycerol in the cytosol. CDP-diacylglycerol synthetase (n-C12:0) (EC 2.7.7.41), encoded by 565047.3.peg.1393.
- CDP-1,2-didodecanoylglycerol + Glycerol 3-phosphate -> H+ + CMP + Phosphatidylglycerophosphate (didodecanoyl, n-C12:0) in the cytosol. Phosphatidylglycerol synthase (n-C12:0) (EC 2.7.8.5), encoded by 565047.3.peg.1473.
- CDP-1,2-didodecanoylglycerol + L-serine -> H+ + CMP + phosphatidylserine (didodecanoyl, n-C12:0) in the cytosol. Phosphatidylserine syntase (n-C12:0) (EC 2.7.8.8), no gene assigned.
- H+ + phosphatidylserine (didodecanoyl, n-C12:0) -> CO2 + phosphatidylethanolamine (didodecanoyl, n-C12:0) in the cytosol. Phosphatidylserine decarboxylase (n-C12:0) (EC 4.1.1.65), no gene assigned.
- H2O + 1-acyl-sn-glycerol 3-phosphate(2-) -> H+ + laurate + Glycerol 3-phosphate in the cytosol. Lysophospholipase L1 (2-acylglycerophosphotidate, n-C12:0), encoded by 565047.3.peg.1332.
- Myristoyl-ACP (n-C14:0ACP) + Glycerol 3-phosphate -> acyl carrier protein + 1-tetradecanoyl-sn-glycerol 3-phosphate in the cytosol. glycerol-3-phosphate acyltransferase (C14:0) (EC 2.3.1.15), encoded by 565047.3.peg.1356 and (565047.3.peg.1891 or 565047.3.peg.1892).
- Myristoyl-ACP (n-C14:0ACP) + 1-tetradecanoyl-sn-glycerol 3-phosphate -> acyl carrier protein + 1,2-ditetradecanoyl-sn-glycerol 3-phosphate in the cytosol. 1-tetradecanoyl-sn-glycerol 3-phosphate O-acyltransferase (n-C14:0) (EC 2.3.1.51), encoded by 565047.3.peg.1729.
- H2O + 1-tetradecanoyl-sn-glycerol 3-phosphate -> H+ + tetradecanoate (n-C14:0) + Glycerol 3-phosphate in the cytosol. Lysophospholipase L1 (2-acylglycerophosphotidate, n-C14:0), encoded by 565047.3.peg.1332.
- cis-tetradec-7-enoyl-[acyl-carrier protein] (n-C14:1) + Glycerol 3-phosphate -> acyl carrier protein + 1-tetradec-7-enoyl-sn-glycerol 3-phosphate in the cytosol. glycerol-3-phosphate acyltransferase (C14:1) (EC 2.3.1.15), encoded by 565047.3.peg.1356 and (565047.3.peg.1891 or 565047.3.peg.1892).
- 1-tetradec-7-enoyl-sn-glycerol 3-phosphate + cis-tetradec-7-enoyl-[acyl-carrier protein] (n-C14:1) -> acyl carrier protein + 1,2-ditetradec-7-enoyl-sn-glycerol 3-phosphate in the cytosol. 1-tetradec-7-enoyl-sn-glycerol 3-phosphate O-acyltransferase (n-C14:1) (EC 2.3.1.51), encoded by 565047.3.peg.1729.
- H+ + 1,2-ditetradec-7-enoyl-sn-glycerol 3-phosphate + CTP -> Diphosphate + CDP-1,2-ditetradec-7-enoylglycerol in the cytosol. CDP-diacylglycerol synthetase (n-C14:1) (EC 2.7.7.41), encoded by 565047.3.peg.1393.
- CDP-1,2-ditetradec-7-enoylglycerol + Glycerol 3-phosphate -> H+ + CMP + Phosphatidylglycerophosphate (ditetradec-7-enoyl, n-C14:1) in the cytosol. Phosphatidylglycerol synthase (n-C14:1), encoded by 565047.3.peg.1473.
- H2O + 1-tetradec-7-enoyl-sn-glycerol 3-phosphate -> H+ + Glycerol 3-phosphate + tetradecenoate (n-C14:1) in the cytosol. Lysophospholipase L1 (2-acylglycerophosphotidate, n-C14:1), encoded by 565047.3.peg.1332.
- Palmitoyl-ACP (n-C16:0ACP) + Glycerol 3-phosphate -> acyl carrier protein + 1-hexadecanoyl-sn-glycerol 3-phosphate in the cytosol. glycerol-3-phosphate acyltransferase (C16:0) (EC 2.3.1.15), encoded by 565047.3.peg.1356 and (565047.3.peg.1891 or 565047.3.peg.1892).
- Palmitoyl-CoA (n-C16:0CoA) + 1-hexadecanoyl-sn-glycerol 3-phosphate -> CoA + 1,2-dihexadecanoyl-sn-glycerol 3-phosphate in the cytosol. palmitoyl-1-acylglycerol-3-phosphate O-acyltransferase, encoded by 565047.3.peg.1729.
- H+ + 1,2-dihexadecanoyl-sn-glycerol 3-phosphate + CTP -> Diphosphate + CDP-1,2-dihexadecanoylglycerol in the cytosol. CDP-diacylglycerol synthetase (n-C16:0) (EC 2.7.7.41), encoded by 565047.3.peg.1393.
- CDP-1,2-dihexadecanoylglycerol + Glycerol 3-phosphate -> H+ + CMP + Phosphatidylglycerophosphate (dihexadecanoyl, n-C16:0) in the cytosol. Phosphatidylglycerol synthase (n-C16:0) (EC 2.7.8.5), encoded by 565047.3.peg.1473.
- CDP-1,2-dihexadecanoylglycerol + L-serine -> H+ + CMP + phosphatidylserine (dihexadecanoyl, n-C16:0) in the cytosol. Phosphatidylserine syntase (n-C16:0) (EC 2.7.8.8), no gene assigned.
- H+ + phosphatidylserine (dihexadecanoyl, n-C16:0) -> CO2 + phosphatidylethanolamine (dihexadecanoyl, n-C16:0) in the cytosol. Phosphatidylserine decarboxylase (n-C16:0) (EC 4.1.1.65), no gene assigned.
- Palmitoyl-ACP (n-C16:0ACP) + 1-hexadecanoyl-sn-glycerol 3-phosphate -> acyl carrier protein + 1,2-dihexadecanoyl-sn-glycerol 3-phosphate in the cytosol. 1-hexadecanoyl-sn-glycerol 3-phosphate O-acyltransferase (n-C16:0) (EC 2.3.1.51), encoded by 565047.3.peg.1729.
- H2O + 1-hexadecanoyl-sn-glycerol 3-phosphate -> H+ + Hexadecanoate (n-C16:0) + Glycerol 3-phosphate in the cytosol. Lysophospholipase L1 (2-acylglycerophosphotidate, n-C16:0), encoded by 565047.3.peg.1332.
- cis-hexadec-9-enoyl-[acyl-carrier protein] (n-C16:1) + Glycerol 3-phosphate -> acyl carrier protein + 1-hexadec-9-enoyl-sn-glycerol 3-phosphate in the cytosol. glycerol-3-phosphate acyltransferase (C16:1) (EC 2.3.1.15), encoded by 565047.3.peg.1356 and (565047.3.peg.1891 or 565047.3.peg.1892).
- 1-hexadec-9-enoyl-sn-glycerol 3-phosphate + cis-hexadec-9-enoyl-[acyl-carrier protein] (n-C16:1) -> acyl carrier protein + 1,2-dihexadec-9-enoyl-sn-glycerol 3-phosphate in the cytosol. 1-hexadec-7-enoyl-sn-glycerol 3-phosphate O-acyltransferase (n-C16:1) (EC 2.3.1.51), encoded by 565047.3.peg.1729.
- H+ + 1,2-dihexadec-9-enoyl-sn-glycerol 3-phosphate + CTP -> Diphosphate + CDP-1,2-dihexadec-9-enoylglycerol in the cytosol. CDP-diacylglycerol synthetase (n-C16:1) (EC 2.7.7.41), encoded by 565047.3.peg.1393.
- CDP-1,2-dihexadec-9-enoylglycerol + Glycerol 3-phosphate -> H+ + CMP + Phosphatidylglycerophosphate (dihexadec-9-enoyl, n-C16:1) in the cytosol. Phosphatidylglycerol synthase (n-C16:1) (EC 2.7.8.5), encoded by 565047.3.peg.1473.
- H2O + 1-hexadec-9-enoyl-sn-glycerol 3-phosphate -> H+ + Hexadecenoate (n-C16:1) + Glycerol 3-phosphate in the cytosol. Lysophospholipase L1 (2-acylglycerophosphotidate, n-C16:1), encoded by 565047.3.peg.1332.
- Octadecanoyl-ACP (n-C18:0ACP) + Glycerol 3-phosphate -> acyl carrier protein + 1-octadecanoyl-sn-glycerol 3-phosphate in the cytosol. glycerol-3-phosphate acyltransferase (C18:0) (EC 2.3.1.15), encoded by 565047.3.peg.1356 and (565047.3.peg.1891 or 565047.3.peg.1892).
- 1-octadecanoyl-sn-glycerol 3-phosphate + Octadecanoyl-ACP (n-C18:0ACP) -> acyl carrier protein + 1,2-dioctadecanoyl-sn-glycerol 3-phosphate in the cytosol. 1-octadecanoyl-sn-glycerol 3-phosphate O-acyltransferase (n-C18:0) (EC 2.3.1.51), encoded by 565047.3.peg.1729.
- H2O + 1,2-dioctadecanoyl-sn-glycerol 3-phosphate -> 1,2-Diacyl-sn-glycerol (dioctadecanoyl, n-C18:0) + phosphate in the cytosol. Phosphatidate phosphatase (n-C18:0), no gene assigned.
- 1,2-Diacyl-sn-glycerol (dioctadecanoyl, n-C18:0) + ATP -> H+ + ADP + 1,2-dioctadecanoyl-sn-glycerol 3-phosphate in the cytosol. diacylglycerol kinase (n-C18:0), encoded by 565047.3.peg.1541.
- H2O + 1-octadecanoyl-sn-glycerol 3-phosphate -> H+ + octadecanoate (n-C18:0) + Glycerol 3-phosphate in the cytosol. Lysophospholipase L1 (2-acylglycerophosphotidate, n-C18:0), encoded by 565047.3.peg.1332.
- cis-octadec-11-enoyl-[acyl-carrier protein] (n-C18:1) + Glycerol 3-phosphate -> acyl carrier protein + 1-octadec-11-enoyl-sn-glycerol 3-phosphate in the cytosol. glycerol-3-phosphate acyltransferase (C18:1) (EC 2.3.1.15), encoded by 565047.3.peg.1356 and (565047.3.peg.1891 or 565047.3.peg.1892).
- 1-octadec-11-enoyl-sn-glycerol 3-phosphate + cis-octadec-11-enoyl-[acyl-carrier protein] (n-C18:1) -> acyl carrier protein + 1,2-dioctadec-11-enoyl-sn-glycerol 3-phosphate in the cytosol. 1-octadec-7-enoyl-sn-glycerol 3-phosphate O-acyltransferase (n-C18:1) (EC 2.3.1.51), encoded by 565047.3.peg.1729.
- H+ + 1,2-dioctadec-11-enoyl-sn-glycerol 3-phosphate + CTP -> Diphosphate + CDP-1,2-dioctadec-11-enoylglycerol in the cytosol. CDP-diacylglycerol synthetase (n-C18:1) (EC 2.7.7.41), encoded by 565047.3.peg.1393.
- CDP-1,2-dioctadec-11-enoylglycerol + Glycerol 3-phosphate -> H+ + CMP + Phosphatidylglycerophosphate (dioctadec-11-enoyl, n-C18:1) in the cytosol. Phosphatidylglycerol synthase (n-C18:1) (EC 2.7.8.5), encoded by 565047.3.peg.1473.
- H2O + 1-octadec-11-enoyl-sn-glycerol 3-phosphate -> H+ + octadecenoate (n-C18:1) + Glycerol 3-phosphate in the cytosol. Lysophospholipase L1 (2-acylglycerophosphotidate, n-C18:1), encoded by 565047.3.peg.1332.
- H+ + fa4coa,Anteiso-C15:0 CoA Anteisopentadecanoyl-CoA + Glycerol 3-phosphate -> CoA + 1-anteisopentadecanoyl-sn-glycerol 3-phosphate (12-methyl-tetradecanoyl, anteiso-C15) in the cytosol. anteisopentadecanoyl-glycerol-3-phosphate O-acyltransferase, encoded by 565047.3.peg.1356 and (565047.3.peg.1891 or 565047.3.peg.1892).
- 1-anteisopentadecanoyl-sn-glycerol 3-phosphate (12-methyl-tetradecanoyl, anteiso-C15) + fa4coa,Anteiso-C15:0 CoA Anteisopentadecanoyl-CoA -> H+ + CoA + 1,2-dianteisopentadecanoyl-sn-glycerol 3-phosphate (12-methyl-tetradecanoyl, anteiso-C15) in the cytosol. anteisopentadecanoyl-1-acylglycerol-3-phosphate O-acyltransferase, encoded by 565047.3.peg.1729.
- H+ + 1,2-dianteisopentadecanoyl-sn-glycerol 3-phosphate (12-methyl-tetradecanoyl, anteiso-C15) + CTP -> Diphosphate + CDP-1,2-dianteisopentadecanoylglycerol (12-methyl-tetradecanoyl, anteiso-C15) in the cytosol. anteisopentadecanoyl-phosphatidate cytidylyltransferase, encoded by 565047.3.peg.1393.
- CDP-1,2-dianteisopentadecanoylglycerol (12-methyl-tetradecanoyl, anteiso-C15) + Glycerol 3-phosphate -> H+ + CMP + Phosphatidylglycerophosphate (12-methyl-tetradecanoyl, anteiso-C15) in the cytosol. anteisopentadecanoyl-CDPdiacylglycerolsn-glycerol-3-phosphate 3-phosphatidyltransferase, encoded by 565047.3.peg.1473.
- fa12coa,Anteiso-C17:0 CoA Anteisoheptadecanoyl-CoA + Glycerol 3-phosphate -> CoA + 1-anteisoheptadecanoyl-sn-glycerol 3-phosphate (14-methyl-hexadecanoyl, anteiso-C17) in the cytosol. anteisoheptadecanoyl-glycerol-3-phosphate O-acyltransferase, encoded by 565047.3.peg.1356 and (565047.3.peg.1891 or 565047.3.peg.1892).
- 1-anteisoheptadecanoyl-sn-glycerol 3-phosphate (14-methyl-hexadecanoyl, anteiso-C17) + fa12coa,Anteiso-C17:0 CoA Anteisoheptadecanoyl-CoA -> CoA + 1,2-dianteisoheptadecanoyl-sn-glycerol 3-phosphate (14-methyl-hexadecanoyl, anteiso-C17) in the cytosol. anteisoheptadecanoyl-1-acylglycerol-3-phosphate O-acyltransferase, encoded by 565047.3.peg.1729.
- H+ + 1,2-dianteisoheptadecanoyl-sn-glycerol 3-phosphate (14-methyl-hexadecanoyl, anteiso-C17) + CTP -> Diphosphate + CDP-1,2-dianteisoheptadecanoylglycerol (14-methyl-hexadecanoyl, anteiso-C17) in the cytosol. anteisoheptadecanoyl-phosphatidate cytidylyltransferase, encoded by 565047.3.peg.1393.
- CDP-1,2-dianteisoheptadecanoylglycerol (14-methyl-hexadecanoyl, anteiso-C17) + Glycerol 3-phosphate -> H+ + CMP + Phosphatidylglycerophosphate (14-methyl-hexadecanoyl, anteiso-C17) in the cytosol. anteisoheptadecanoyl-CDPdiacylglycerolsn-glycerol-3-phosphate 3-phosphatidyltransferase, encoded by 565047.3.peg.1473.
- H2O + Phosphatidylglycerophosphate (14-methyl-hexadecanoyl, anteiso-C17) -> phosphate + Phosphatidylglycerol (14-methyl-hexadecanoyl, anteiso-C17) in the cytosol. anteisoheptadecanoyl-Phosphatidylglycerophosphate phosphohydrolase, no gene assigned.
- CDP-1,2-dianteisoheptadecanoylglycerol (14-methyl-hexadecanoyl, anteiso-C17) + L-serine -> H+ + CMP + Phosphatidylserine (14-methyl-hexadecanoyl, anteiso-C17) in the cytosol. anteisoheptadecanoyl-CDPdiacylglycerol-serine O-phosphatidyltransferase, no gene assigned.
- H+ + Phosphatidylserine (14-methyl-hexadecanoyl, anteiso-C17) -> CO2 + Phosphatidylethanolamine (14-methyl-hexadecanoyl, anteiso-C17) in the cytosol. anteisoheptadecanoyl-phosphatidylserine decarboxylase, no gene assigned.
- H2O + 1,2-dianteisoheptadecanoyl-sn-glycerol 3-phosphate (14-methyl-hexadecanoyl, anteiso-C17) -> phosphate + 1,2-Dianteisoheptadecanoyl-sn-glycerol in the cytosol. anteisoheptadecanoyl-phosphatidic acid phosphatase, no gene assigned.
- UDPglucose + 1,2-Dianteisoheptadecanoyl-sn-glycerol <-> H+ + UDP + Monoglucosyl-1,2 dianteisoheptadecanoylglycerol in the cytosol. anteisoheptadecanoyl-UDP-glucosyltransferase (monoglucosyl), no gene assigned.